A KEGG organism pathway
Organism: Bacillus sp. V3 (Prokaryotes > Bacteria > Bacilli > Bacillus)
Projected from a reference pathway through KEGG orthologs, so not all of it need apply to this organism.
Only part of this genome's gene assignments is listed here.

## Reactions
* 2-Hydroxy-2,4-pentadienoate => 4-Hydroxy-2-oxopentanoate. 2-Hydroxy-2,4-pentadienoate + H2O <=> 4-Hydroxy-2-oxopentanoate (R02601, EC 4.2.1.80). Catalysed by 2-keto-4-pentenoate hydratase: I7V34_08030.
* 4-Hydroxy-2-oxopentanoate => Pyruvate + Acetaldehyde. Acetaldehyde + Pyruvate <=> 4-Hydroxy-2-oxopentanoate (R00750, EC 4.1.3.39). Catalysed by 4-hydroxy 2-oxovalerate aldolase: dmpG (I7V34_08020).

Name of this pathway: Degradation of aromatic compounds - Bacillus sp. V3
KEGG pathway bacv01220
Class: Pathway map

Microorganisms are known to be capable of degrading diverse chemical substances including man-made chemicals in the environment that are mostly aromatic compounds. This diagram illustrates combination patterns of reaction modules for biodegradation of aromatic compounds, consisting of three main types of ring dihydroxylation modules, followed by meta- or ortho-cleavage modules, together with an optional preprocessing module for converting methyl group to carboxyl group on the aromatic ring.
